Gut microbiome atlas model msp_0115c: Lysine biosynthesis
Organism: Lachnoclostridium phytofermentans 2 (metagenomic species pangenome msp_0115c)
16 reactions.
The model file names no subsystems; reactions are grouped by the subsystem or pathway that their identifiers have in BiGG, VMH, KEGG or MetaCyc, so a group may be only a fragment of its pathway.

1. 2-Hydroxybutane-1,2,4-tricarboxylate 2-oxoglutarate-lyase (rxn00202), EC 2.3.3.14, 4.1.3.21
   H2O + Acetyl-CoA + 2-Oxoglutarate => CoA + H+ + Homocitrate  (cytosol)

2. L-2-Aminoadipate:2-oxoglutarate aminotransferase (rxn01423), EC 2.6.1.39
   2-Oxoglutarate + L-2-Aminoadipate <=> L-Glutamate + 2-Oxoadipate  (cytosol)

3. Acetyl-L,L-diaminopimelate aminotransferase (rxn03086), EC 2.6.1.-
   2-Oxoglutarate + N-acetyl-LL-2,6-diaminopimelate <=> L-Glutamate + L-2-Acetamido-6-oxopimelate  (cytosol)

4. N-Succinyl-L-2,6-diaminoheptanedioate:2-ocoglytarate (rxn03087), EC 2.6.1.17
   2-Oxoglutarate + N-Succinyl-L-2,6-diaminopimelate <=> L-Glutamate + N-Succinyl-L-2-amino-6-oxopimelate  (cytosol)

5. Acetyl-CoA:L-2,3,4,5-tetrahydrodipicolinate N2-acetyltransferase (rxn03030), EC 2.3.1.89
   H2O + Acetyl-CoA + tetrahydrodipicolinate <=> CoA + L-2-Acetamido-6-oxopimelate  (cytosol)

6. N6-Acetyl-LL-2,6-diaminoheptanedioate amidohydrolase (rxn01972), EC 3.5.1.47
   H2O + N-acetyl-LL-2,6-diaminopimelate => Acetate + LL-2,6-Diaminopimelate  (cytosol)

7. N-Succinyl-LL-2,6-diaminoheptanedioate amidohydrolase (rxn01973), EC 3.5.1.18
   H2O + N-Succinyl-L-2,6-diaminopimelate <=> Succinate + LL-2,6-Diaminopimelate  (cytosol)

8. LL-2,6-Diaminoheptanedioate 2-epimerase (rxn01974), EC 5.1.1.7
   LL-2,6-Diaminopimelate <=> meso-2,6-Diaminopimelate  (cytosol)

9. meso-2,6-Diaminoheptanedioate carboxy-lyase (rxn00313), EC 4.1.1.20
   H+ + meso-2,6-Diaminopimelate => CO2 + L-Lysine  (cytosol)

10. N6-(L-1,3-Dicarboxypropyl)-L-lysine:NAD+ oxidoreductase (rxn00510), EC 1.5.1.7
   NADH + 2-Oxoglutarate + L-Lysine + H+ => H2O + NAD + Saccharopine  (cytosol)

11. meso-2,6-diaminoheptanedioate:NADP+ oxidoreductase (deaminating) (rxn01991), EC 1.4.1.16
   H2O + NADP + meso-2,6-Diaminopimelate <=> NADPH + NH3 + H+ + L-2-Amino-6-oxopimelate  (cytosol)

12. UDP-N-acetylmuramoyl-L-alanyl-D-glutamate:meso-2,6- (rxn02011), EC 6.3.2.13
   ATP + meso-2,6-Diaminopimelate + UDP-N-acetylmuramoyl-L-alanyl-D-glutamate => ADP + Phosphate + H+ + UDP-N-acetylmuramoyl-L-alanyl-D-gamma-glutamyl-meso-2-6-diaminopimelate  (cytosol)

13. UDP-N-acetylmuramoyl-L-alanyl-D-glutamyl-meso-2,6- (rxn03164), EC 6.3.2.10, 6.3.2.15
   ATP + Ala-Ala + UDP-N-acetylmuramoyl-L-alanyl-D-gamma-glutamyl-meso-2-6-diaminopimelate => ADP + Phosphate + H+ + UDP-N-acetylmuramoyl-L-alanyl-D-glutamyl-6-carboxy-L-lysyl-D-alanyl- D-alanine  (cytosol)

14. LL-2,6-diaminoheptanedioate:2-oxoglutarate aminotransferase (rxn07441), EC 2.6.1.83
   2-Oxoglutarate + LL-2,6-Diaminopimelate => H2O + L-Glutamate + H+ + tetrahydrodipicolinate  (cytosol)

15. 2,3,4,5-Tetrahydrodipicolinate:NAD+ oxidoreductase (rxn02928), EC 1.3.1.26
   NAD + tetrahydrodipicolinate <=> NADH + H+ + Dihydrodipicolinate  (cytosol)

16. 2,3,4,5-Tetrahydrodipicolinate:NADP+ oxidoreductase (rxn02929), EC 1.3.1.26
   NADP + tetrahydrodipicolinate <=> NADPH + H+ + Dihydrodipicolinate  (cytosol)